761 (emmaatlls/git_repository_emma): Aromatic Compound degradation
Organism: an organism or community that the file does not name
4 reactions and 2 genes.
The model file names no subsystems; reactions are grouped by the subsystem or pathway that their identifiers have in BiGG, VMH, KEGG or MetaCyc, so a group may be only a fragment of its pathway.

reaction | equation | compartment | EC | gene rule | PMID
BCOALIG: Benzoate CoA ligase | ATP + Benzoate + CoA + 4 H+ -> AMP + Benzoyl-CoA + Diphosphate | cytosol | 6.2.1.25 | - | -
BSCT: Benzoylsuccinyl-CoA thiolase | CoA + 4 H+ + O-Succinylbenzoyl-CoA <-> Benzoyl-CoA + Succinyl-CoA | cytosol | - | - | -
HMPSCD: 2-[hydroxy(phenyl)methyl]-succinyl-CoA dehydrogenase | (Hydroxymethylphenyl)succinyl-CoA + NAD+ <-> H+ + NADH + O-Succinylbenzoyl-CoA | cytosol | - | CMKDEE_00551 | -
VNDH_2: 4-hydroxybenzaldehyde dehydrogenase | 4-Hydroxybenzaldehyde + H2O + NAD+ <-> 4-Hydroxybenzoate + 2 H+ + NADH | cytosol | 1.2.1.28, 1.2.1.64 | CMKDEE_01963 | -